SRR9220113.asm1 (Gibbons-Lab/2021_microbiome_course_data): Histidine metabolism
Organism: an organism or community that the file does not name
13 reactions and 14 genes.
The model file names no subsystems; reactions are grouped by the subsystem or pathway that their identifiers have in BiGG, VMH, KEGG or MetaCyc, so a group may be only a fragment of its pathway.

1. Phosphoribosylpyrophosphate synthetase (PRPPS), EC 2.7.6.1
   ATP + Alpha-D-Ribose 5-phosphate ⇌ AMP + H+ + 5-Phospho-alpha-D-ribose 1-diphosphate  (cytosol)
   Genes: k141_115_10
   MetaNetX MNXR103215

2. ATP phosphoribosyltransferase (ATPPRT), EC 2.4.2.17
   ATP + 5-Phospho-alpha-D-ribose 1-diphosphate → Diphosphate + 1-(5-Phosphoribosyl)-ATP  (cytosol)
   Genes: k141_248_71
   Rhea 18473, 18474; KEGG R01071; MetaNetX MNXR96132

3. Phosphoribosyl-ATP pyrophosphatase (PRATPP), EC 3.6.1.31
   H2O + 1-(5-Phosphoribosyl)-ATP → H+ + Diphosphate + 1-(5-Phosphoribosyl)-AMP  (cytosol)
   Genes: k141_248_64 or k141_248_70 or k141_304_95
   Rhea 22828, 22829; KEGG R04035; MetaNetX MNXR103155

4. Phosphoribosyl-AMP cyclohydrolase (PRAMPC), EC 3.5.4.19
   H2O + 1-(5-Phosphoribosyl)-AMP → 1-(5-Phosphoribosyl)-5-[(5-phosphoribosylamino)methylideneamino]imidazole-4-carboxamide  (cytosol)
   Genes: k141_248_64 or k141_248_70
   Rhea 20049, 20050; KEGG R04037; MetaNetX MNXR103154

5. 1-(5-phosphoribosyl)-5-[(5-phosphoribosylamino)methylideneamino)imidazole-4-carboxamide isomerase (PRMICI), EC 5.3.1.16
   1-(5-Phosphoribosyl)-5-[(5-phosphoribosylamino)methylideneamino]imidazole-4-carboxamide ⇌ 5-[(5-phospho-1-deoxyribulos-1-ylamino)methylideneamino]-1-(5-phosphoribosyl)imidazole-4-carboxamide  (cytosol)
   Genes: k141_248_66
   Rhea 15469, 15470; KEGG R04640; MetaNetX MNXR103169

6. Imidazole-glycerol-3-phosphate synthase (IG3PS), EC 2.4.2.-, 4.1.3.-
   L-Glutamine + 5-[(5-phospho-1-deoxyribulos-1-ylamino)methylideneamino]-1-(5-phosphoribosyl)imidazole-4-carboxamide → 5-Amino-1-(5-Phospho-D-ribosyl)imidazole-4-carboxamide + D-erythro-1-(Imidazol-4-yl)glycerol 3-phosphate + L-Glutamate + H+  (cytosol)
   Genes: k141_248_65 or k141_248_67 or (k141_248_65 and k141_248_67)
   Rhea 24793, 24794; KEGG R04558; MetaNetX MNXR100811

7. Imidazoleglycerol-phosphate dehydratase (IGPDH), EC 4.2.1.19
   D-erythro-1-(Imidazol-4-yl)glycerol 3-phosphate → H2O + 3-(Imidazol-4-yl)-2-oxopropyl phosphate  (cytosol)
   Genes: k141_248_68
   Rhea 11040, 11041; KEGG R03457; MetaNetX MNXR100813

8. Histidinol-phosphate transaminase (HSTPT), EC 2.6.1.9
   L-Glutamate + 3-(Imidazol-4-yl)-2-oxopropyl phosphate → 2-Oxoglutarate + L-Histidinol phosphate  (cytosol)
   Genes: k141_167_4 or k141_248_69 or k141_254_27 or k141_304_60
   Rhea 23744, 23745; KEGG R03243; MetaNetX MNXR95852

9. Histidinol-phosphatase (HISTP), EC 3.1.3.15
   H2O + L-Histidinol phosphate → L-Histidinol + Phosphate  (cytosol)
   Genes: k141_248_68 or k141_322_12
   Rhea 14465, 14466; KEGG R03013; MetaNetX MNXR100642

10. Histidinol dehydrogenase, cytosol (HDH), EC 1.1.1.23
   H2O + L-Histidinol + 2 NAD+ → 3 H+ + L-Histidine + 2 NADH  (cytosol)
   Genes: k141_248_70
   Rhea 20641, 20642; KEGG R01158; MetaNetX MNXR100587

11. Histidinol dehydrogenase (HISTD), EC 1.1.1.23
   H2O + L-Histidinol + 2 NAD+ → 3 H+ + L-Histidine + 2 NADH  (cytosol)
   Genes: k141_248_70
   Rhea 20641, 20642; KEGG R01158; MetaNetX MNXR100587

12. Histidinol dehydrogenase step (Histidinal forming) (HISTDa)
   L-Histidinol + NAD+ ⇌ H+ + L-histidinal + NADH  (cytosol)
   Genes: k141_248_70

13. Histidinol dehydrogenase (histidine forming) (HISTDb)
   H2O + L-histidinal + NAD+ → 2 H+ + L-Histidine + NADH  (cytosol)
   Genes: k141_248_70

Genes: k141_248_71, k141_248_70, k141_248_68, k141_322_12, k141_167_4, k141_248_69, k141_254_27, k141_304_60, k141_248_65, k141_248_67, k141_248_64, k141_304_95, k141_248_66, k141_115_10